A KEGG organism pathway
Organism: Corynebacterium pseudotuberculosis 267 (Prokaryotes > Bacteria > Actinomycetota > Corynebacterium)
Genes are placed on KEGG's reference pathway by orthology. The organism may not use every step.

[Reactions]
* Hexadecanoic acid <=> Palmitoyl-CoA. ATP + Hexadecanoic acid + CoA <=> AMP + Palmitoyl-CoA + Diphosphate (R01280, EC 6.2.1.3). Catalysed by long-chain-fatty-acid---CoA ligase: lcfA1 (Cp267_0270), fadD15 (Cp267_1597).
* Primary alcohol <=> Aldehyde. Primary alcohol + NAD+ <=> Aldehyde + NADH + H+ (R00623, EC 1.1.1.1). Catalysed by alcohol dehydrogenase, propanol-preferring: adhA (Cp267_1963).

Name of this pathway: Fatty acid degradation - Corynebacterium pseudotuberculosis 267
KEGG pathway cor00071
Class: Metabolism > Lipid metabolism

[Modules complete in this genome]
* beta-Oxidation, acyl-CoA synthesis (M00086)
